Cardiolipin Biosynthesis CL(18:0/18:1(11Z)/18:1(9Z)/16:0) (SMP0069569, PW070582)

Organism: Mus musculus
Category: Metabolic

Summary
Cardiolipin (CL) is an important component of the inner mitochondrial membrane where it constitutes about 20% of the total lipid composition. It is essential for the optimal function of numerous enzymes that are involved in mitochondrial energy metabolism (Wikipedia). Cardiolipin biosynthesis occurs mainly in the mitochondria, but there also exists an alternative synthesis route for CDP-diacylglycerol that takes place in the endoplasmic reticulum. This second route may supplement this pathway. All membrane-localized enzymes are coloured dark green in the image. First, dihydroxyacetone phosphate (or glycerone phosphate) from glycolysis is used by the cytosolic enzyme glycerol-3-phosphate dehydrogenase [NAD(+)] to synthesize sn-glycerol 3-phosphate. Second, the mitochondrial outer membrane enzyme glycerol-3-phosphate acyltransferase esterifies an acyl-group to the sn-1 position of sn-glycerol 3-phosphate to form 1-acyl-sn-glycerol 3-phosphate (lysophosphatidic acid or LPA). Third, the enzyme 1-acyl-sn-glycerol-3-phosphate acyltransferase converts LPA into phosphatidic acid (PA or 1,2-diacyl-sn-glycerol 3-phosphate) by esterifying an acyl-group to the sn-2 position of the glycerol backbone. PA is then transferred to the inner mitochondrial membrane to continue cardiolipin synthesis. Fourth, magnesium-dependent phosphatidate cytidylyltransferase catalyzes the conversion of PA into CDP-diacylglycerol. Fifth, CDP-diacylglycerol--glycerol-3-phosphate 3-phosphatidyltransferase synthesizes phosphatidylglycerophosphate (PGP). Sixth, phosphatidylglycerophosphatase and protein-tyrosine phosphatase dephosphorylates PGP to form phosphatidylglycerol (PG). Last, cardiolipin synthase catalyzes the synthesis of cardiolipin by transferring a phosphatidyl group from a second CDP-diacylglycerol to PG. It requires a divalent metal cation cofactor.

Proteins
Glycerol-3-phosphate acyltransferase 1, mitochondrial (Gpam, Q61586); Phosphatidylglycerophosphatase and protein-tyrosine phosphatase 1 (Ptpmt1, Q66GT5); CDP-diacylglycerol--glycerol-3-phosphate 3-phosphatidyltransferase, mitochondrial (Pgs1, Q8BHF7); Phosphatidate cytidylyltransferase 2 (Cds2, Q99L43); 1-acyl-sn-glycerol-3-phosphate acyltransferase epsilon (Agpat5, Q9D1E8); Cardiolipin synthase (CMP-forming) (Crls1, Q80ZM8); Glycerol-3-phosphate dehydrogenase [NAD(+)], cytoplasmic (Gpd1, P13707)

Metabolites
CDP-DG(18:0/18:1(11Z)); CDP-DG(18:1(9Z)/16:0); CL(18:0/18:1(11Z)/18:1(9Z)/16:0); Coenzyme A; Cytidine monophosphate; Cytidine triphosphate; Dihydroxyacetone phosphate; Glycerol 3-phosphate; Hydrogen Ion; LPA(18:0/0:0); NAD; NADH; PA(18:0/18:1(11Z)); PG(18:0/18:1(11Z)); PGP(18:0/18:1(11Z)); Phosphate; Pyrophosphate; Stearoyl-CoA; Water; cis-Vaccenoyl-CoA

Reactions
1. NADH + Dihydroxyacetone phosphate + Hydrogen Ion => NAD + Glycerol 3-phosphate; enzyme: Glycerol-3-phosphate dehydrogenase [NAD(+)], cytoplasmic (Gpd1)
2. Stearoyl-CoA + Glycerol 3-phosphate => Coenzyme A + LPA(18:0/0:0); enzyme: Glycerol-3-phosphate acyltransferase 1, mitochondrial (Gpam)
3. LPA(18:0/0:0) + cis-Vaccenoyl-CoA => Coenzyme A + PA(18:0/18:1(11Z)); enzyme: 1-acyl-sn-glycerol-3-phosphate acyltransferase epsilon (Agpat5)
4. Transport: PA(18:0/18:1(11Z)) [Mitochondrial Outer Membrane] => PA(18:0/18:1(11Z)) [Mitochondrial Inner Membrane]
5. Cytidine triphosphate + PA(18:0/18:1(11Z)) => CDP-DG(18:0/18:1(11Z)) + Pyrophosphate; enzyme: Phosphatidate cytidylyltransferase 2 (Cds2); EC 2.7.7.41
6. CDP-DG(18:0/18:1(11Z)) + Glycerol 3-phosphate => Cytidine monophosphate + PGP(18:0/18:1(11Z)); enzyme: CDP-diacylglycerol--glycerol-3-phosphate 3-phosphatidyltransferase, mitochondrial (Pgs1); EC 2.7.8.5
7. Water + PGP(18:0/18:1(11Z)) => PG(18:0/18:1(11Z)) + Phosphate; enzyme: Phosphatidylglycerophosphatase and protein-tyrosine phosphatase 1 (Ptpmt1)
8. CDP-DG(18:1(9Z)/16:0) + PG(18:0/18:1(11Z)) => Cytidine monophosphate + CL(18:0/18:1(11Z)/18:1(9Z)/16:0); enzyme: Cardiolipin synthase (CMP-forming) (Crls1)

Linked pathways
Glycolysis via Dihydroxyacetone phosphate